MetaCyc:chorismate biosynthesis from 3-dehydroquinate in an organism or community that the file does not name
Subsystem of Model Exported from COBRA Toolbox (emilpaulitz/PCM), a genome-scale metabolic model of an organism or community that the file does not name. It holds 5 reactions and 7 genes.

reaction | equation | compartment | EC | gene rule | PMID
R03084: 3-dehydroquinate hydro-lyase | 3-Dehydroquinate <-> H2O, water + 3-Dehydroshikimate | chloroplast | 4.2.1.10 | - | -
R02413: shikimate:NADP+ 3-oxidoreductase | NADPH + H+, proton + 3-Dehydroshikimate -> NADP+ + Shikimate | chloroplast | 1.1.1.25, 1.1.1.282 | - | -
SAK_h: SA kinase | Adenosine 5-triphosphate + Shikimate -> Adenosine 5-diphosphate + H+, proton + Shikimate 3-phosphate | chloroplast | 2.7.1.71 | - | -
R03460: phosphoenolpyruvate:3-phosphoshikimate 5-O-(1-carboxyvinyl)-transferase | Phosphoenolpyruvate + Shikimate 3-phosphate <-> Orthophosphate + 5-Enolpyruvyl-shikimate-3-phosphate | chloroplast | 2.5.1.19 | lcl_NC_039361.1_prot_XP_026378013.1_1446 or lcl_NC_039365.1_prot_XP_026409813.1_1340 or lcl_NC_039367.1_prot_XP_026421585.1_1452 | -
R01714: 5-O-(1-Carboxyvinyl)-3-phosphoshikimate phosphate-lyase (chorismate-forming) | 5-Enolpyruvyl-shikimate-3-phosphate -> Orthophosphate + Chorismate | chloroplast | 4.2.3.5 | LOC113298568 or LOC113310062 or lcl_NC_039364.1_prot_XP_026403121.1_4025 or lcl_NC_039366.1_prot_XP_026414401.1_2150 | -

Genes: LOC113298568, LOC113310062, lcl_NC_039364.1_prot_XP_026403121.1_4025, lcl_NC_039366.1_prot_XP_026414401.1_2150, lcl_NC_039361.1_prot_XP_026378013.1_1446, lcl_NC_039365.1_prot_XP_026409813.1_1340, lcl_NC_039367.1_prot_XP_026421585.1_1452